Acarbose and validamycin biosynthesis - Neisseria mucosa ATCC 19696
KEGG pathway nmj00525
Organism: Neisseria mucosa ATCC 19696 (Prokaryotes > Bacteria > Betaproteobacteria > Neisseria)
Projected from a reference pathway through KEGG orthologs, so not all of it need apply to this organism.
Class: Metabolism > Biosynthesis of other secondary metabolites

[Reactions]
D-Glucose 1-phosphate => dTDP-glucose. dTTP + D-Glucose 1-phosphate <=> Diphosphate + dTDP-glucose (R02328, EC 2.7.7.24). Catalysed by glucose-1-phosphate thymidylyltransferase: rfbA (NM96_09595).
dTDP-glucose => dTDP-4-oxo-6-deoxy-D-glucose. dTDP-glucose <=> dTDP-4-oxo-6-deoxy-D-glucose + H2O (R06513, EC 4.2.1.46). Catalysed by dTDP-glucose 4,6-dehydratase: NM96_09590.

[Compounds on the reference map, across all species]
D-Glucose 1-phosphate; dTDP-glucose; dTDP-4-amino-4,6-dideoxy-D-glucose; Acarbose; dTDP-4-oxo-6-deoxy-D-glucose; Validamycin A; 2-epi-5-epi-Valiolone; 2-epi-5-epi-Valiolone 7-phosphate; 5-epi-Valiolone 7-phosphate; 5-epi-Valiolone; 2-Keto-5-epi-valiolone; Valienone; Valienone 7-phosphate; Salbostatin; Cetoniacytone A; Validoxylamine A; alpha-D-Sedoheptulopyranose 7-phosphate; Acarbose 7IV-phosphate; 5-epi-Valiolol 7-phosphate; 1-epi-Valienol 7-phosphate; 1,7-Diphospho-1-epi-valienol; NDP-1-epi-valienol 7-phosphate; dTDP-acarviose-7-phosphate; 1-epi-Valienol 1-phosphate; NDP-1-epi-valienol; Salbostatin 6'-phosphate; Validamine 7-phosphate; Validone 7-phosphate; Validoxylamine A 7'-phosphate; 2-Amino-5-epi-valiolone; 2-Aminovalienone; Cetoniacytone B; Validamycin B; Valienol 1-phosphate; GDP-valienol; Valienol 7-phosphate

[Related pathways]
Pentose phosphate pathway; Amino sugar and nucleotide sugar metabolism
